GEM_coregenes_L_reuteri_in_MRS (Wannesvb/2025_GEMS_syncom_vagina): Carbohydrates and related molecules
Organism: an organism or community that the file does not name
4 reactions and 3 genes.
The model file names no subsystems; reactions are grouped by the subsystem or pathway that their identifiers have in BiGG, VMH, KEGG or MetaCyc, so a group may be only a fragment of its pathway.

- L-Arabinose + H+ + Nicotinamide adenine dinucleotide phosphate - reduced <=> L Arabinitol + Nicotinamide adenine dinucleotide phosphate in the cytosol. Arabinose reductase (EC 1.1.1.2, 1.1.1.21), encoded by GCF_020784555_1_ASM2078455v1_protein_faa_WP_122481408_1.
- Dextrin + 2 H2O => 2 D-Glucose in the cytosol. Maltodextrin glucosidase  dextrin, encoded by GCF_003413665_1_ASM341366v1_protein_faa_WP_086132123_1.
- Beta D glucose 6 phosphate <=> Beta D Glucose 1 phosphate in the cytosol. B phosphoglucomutase (EC 5.4.2.6), encoded by GCF_003175085_1_ASM317508v1_protein_faa_WP_134907606_1.
- Flavin adenine dinucleotide oxidized + D-Sorbitol + 2 H+ <=> Flavin adenine dinucleotide reduced + L Sorbose C6H12O6 in the cytosol. D sorbitol dehydrogenase (EC 1.1.99.21), no gene assigned.

Genes: GCF_020784555_1_ASM2078455v1_protein_faa_WP_122481408_1, GCF_003413665_1_ASM341366v1_protein_faa_WP_086132123_1, GCF_003175085_1_ASM317508v1_protein_faa_WP_134907606_1